ecModel_batch (SysBioChalmers/EnzymeConstrained_humanModels): Glycine, serine and threonine metabolism
Organism: Homo sapiens
149 reactions and 49 genes.

reaction | equation | compartment | EC | gene rule | PMID
HMR_9718 | ATP + homoserine => ADP + H+ + O-phospho-L-homoserine | cytosol | 2.7.1.39 | - | -
HMR_9486 | H2O + O-phospho-L-homoserine => Pi + threonine | cytosol | 4.2.3.1 | THNSL1 | -
(arm) | threonine => pmet_HMR_4348 | cytosol | - | SDS or SDSL | -
(No1) | 2.0276e-06 prot_P20132 [extracellular] + pmet_HMR_4348 [cytosol] => 2-oxobutyrate [cytosol] + H+ [cytosol] + NH3 [cytosol] | several | - | SDS | -
(No2) | 2.0276e-06 prot_Q96GA7 [extracellular] + pmet_HMR_4348 [cytosol] => 2-oxobutyrate [cytosol] + H+ [cytosol] + NH3 [cytosol] | several | - | SDSL | -
(No1) | ATP [cytosol] + glycerate [cytosol] + 1.3889e-06 prot_Q8IVS8 [extracellular] => 3-phospho-D-glycerate [cytosol] + ADP [cytosol] + H+ [cytosol] | several | - | GLYCTK | -
(arm) | 3-phospho-D-glycerate + NAD+ => pmet_HMR_3839 | cytosol | - | PHGDH or UBAC2 | -
(No1) | pmet_HMR_3839 [cytosol] + 8.9318e-07 prot_O43175 [extracellular] => 3-phosphonooxypyruvate [cytosol] + H+ [cytosol] + NADH [cytosol] | several | - | PHGDH | -
(No1) | 3-phosphonooxypyruvate [cytosol] + glutamate [cytosol] + 0.00015873 prot_Q9Y617 [extracellular] => 3-phosphoserine [cytosol] + AKG [cytosol] | several | - | PSAT1 | -
(arm) | 3-phosphoserine + H2O => pmet_HMR_3843 | cytosol | - | VPS29 or PSPH | -
(No1) | pmet_HMR_3843 [cytosol] + 3.4549e-07 prot_Q9UBQ0 [extracellular] => Pi [cytosol] + serine [cytosol] | several | - | VPS29 | -
(No1) | serine [cytosol] + THF [cytosol] + 3.1037e-05 prot_P34896 [extracellular] => 5,10-methylene-THF [cytosol] + glycine [cytosol] + H2O [cytosol] | several | - | SHMT1 | -
(reversible) (No1) | 5,10-methylene-THF [cytosol] + glycine [cytosol] + H2O [cytosol] + 5.5556e-05 prot_P34896 [extracellular] => serine [cytosol] + THF [cytosol] | several | - | SHMT1 | -
(arm) | serine => pmet_HMR_3883 | cytosol | - | SDS or SDSL or SRR | -
(No1) | pmet_HMR_3883 [cytosol] + 2.0276e-06 prot_P20132 [extracellular] => H+ [cytosol] + NH3 [cytosol] + pyruvate [cytosol] | several | - | SDS | -
(No1) | pyruvate [cytosol] + serine [cytosol] + 0.0007716 prot_P21549 [extracellular] => alanine [cytosol] + hydroxypyruvate [cytosol] | several | - | AGXT | -
(reversible) (No1) | acetate [cytosol] + alanine [cytosol] + 1.5694e-06 prot_Q03154 [extracellular] => H2O [cytosol] + N-acetyl-L-alanine [cytosol] | several | - | ACY1 | -
(No1) | H2O [cytosol] + N-acetyl-L-alanine [cytosol] + 1.5694e-06 prot_Q03154 [extracellular] => acetate [cytosol] + alanine [cytosol] | several | - | ACY1 | -
(No2) | pmet_HMR_3883 [cytosol] + 2.0276e-06 prot_Q96GA7 [extracellular] => H+ [cytosol] + NH3 [cytosol] + pyruvate [cytosol] | several | - | SDSL | -
(No3) | pmet_HMR_3883 [cytosol] + 0.00019701 prot_Q9GZT4 [extracellular] => H+ [cytosol] + NH3 [cytosol] + pyruvate [cytosol] | several | - | SRR | -
(arm) | serine => pmet_HMR_4200 | cytosol | - | SDS or SDSL or SRR | -
(No1) | 2.0276e-06 prot_P20132 [extracellular] + pmet_HMR_4200 [cytosol] => dehydroalanine [cytosol] + H2O [cytosol] | several | - | SDS | -
(arm) | dehydroalanine + H2O => pmet_HMR_3974 | cytosol | - | SDS or SDSL or SRR | -
(No1) | 2.0276e-06 prot_P20132 [extracellular] + pmet_HMR_3974 [cytosol] => H+ [cytosol] + NH3 [cytosol] + pyruvate [cytosol] | several | - | SDS | -
(No2) | 2.0276e-06 prot_Q96GA7 [extracellular] + pmet_HMR_3974 [cytosol] => H+ [cytosol] + NH3 [cytosol] + pyruvate [cytosol] | several | - | SDSL | -
(No3) | 0.00019701 prot_Q9GZT4 [extracellular] + pmet_HMR_3974 [cytosol] => H+ [cytosol] + NH3 [cytosol] + pyruvate [cytosol] | several | - | SRR | -
(No2) | 2.0276e-06 prot_Q96GA7 [extracellular] + pmet_HMR_4200 [cytosol] => dehydroalanine [cytosol] + H2O [cytosol] | several | - | SDSL | -
(No3) | 0.00019701 prot_Q9GZT4 [extracellular] + pmet_HMR_4200 [cytosol] => dehydroalanine [cytosol] + H2O [cytosol] | several | - | SRR | -
(No1) | 5 ATP [cytosol] + 5 glutamate [cytosol] + THF [cytosol] + 0.00023742 prot_Q05932 [extracellular] => 5 ADP [cytosol] + 5 Pi [cytosol] + THF-hexaglutamate [cytosol] | several | - | FPGS | -
(No1) | 5 H2O [cytosol] + THF-hexaglutamate [cytosol] + 5.763e-06 prot_Q92820 [extracellular] => 5 glutamate [cytosol] + THF [cytosol] | several | - | GGH | -
(No1) | glycine [cytosol] + SAM [cytosol] + 5.3522e-06 prot_Q14749 [extracellular] => H+ [cytosol] + SAH [cytosol] + sarcosine [cytosol] | several | - | GNMT | -
(arm) | formaldehyde + H+ + NADPH + sarcosine => pmet_HMR_4700 | cytosol | - | PDPR or DMGDH | -
(No1) | pmet_HMR_4700 [cytosol] + 0.00092593 prot_Q8NCN5 [extracellular] => dimethylglycine [cytosol] + H2O [cytosol] + NADP+ [cytosol] | several | - | PDPR | -
(reversible) (arm) | dimethylglycine + H2O + NADP+ => pmet_HMR_4700_REV | cytosol | - | PDPR or DMGDH | -
(reversible) (No1) | 0.00092593 prot_Q8NCN5 [extracellular] + pmet_HMR_4700_REV [cytosol] => formaldehyde [cytosol] + H+ [cytosol] + NADPH [cytosol] + sarcosine [cytosol] | several | - | PDPR | -
(reversible) (No2) | 0.00092593 prot_Q9UI17 [extracellular] + pmet_HMR_4700_REV [cytosol] => formaldehyde [cytosol] + H+ [cytosol] + NADPH [cytosol] + sarcosine [cytosol] | several | - | DMGDH | -
(No2) | pmet_HMR_4700 [cytosol] + 0.00092593 prot_Q9UI17 [extracellular] => dimethylglycine [cytosol] + H2O [cytosol] + NADP+ [cytosol] | several | - | DMGDH | -
(No1) | arginine [cytosol] + glycine [cytosol] + 7.782e-06 prot_P50440 [extracellular] => guanidinoacetate [cytosol] + ornithine [cytosol] | several | - | GATM | -
(reversible) (No1) | guanidinoacetate [cytosol] + ornithine [cytosol] + 7.782e-06 prot_P50440 [extracellular] => arginine [cytosol] + glycine [cytosol] | several | - | GATM | -
Formation of Hexanoyl-Glycine (No1) | glycine [cytosol] + hexanoyl-CoA [cytosol] + 6.0386e-05 prot_Q6IB77 [extracellular] => CoA [cytosol] + H+ [cytosol] + Hexanoyl-Glycine [cytosol] | several | - | GLYAT | -
Formation of Suberyl-Glycine (No1) | glycine [cytosol] + Suberyl Coenzyme A [cytosol] + 8.6806e-05 prot_Q6IB77 [extracellular] => CoA [cytosol] + H+ [cytosol] + Suberyl-Glycine [cytosol] | several | - | GLYAT | -
(No2) | pmet_HMR_3843 [cytosol] + 3.4549e-07 prot_P78330 [extracellular] => Pi [cytosol] + serine [cytosol] | several | - | PSPH | -
(reversible) (No1) | 3-phosphoserine [cytosol] + AKG [cytosol] + 3.4722e-05 prot_Q9Y617 [extracellular] => 3-phosphonooxypyruvate [cytosol] + glutamate [cytosol] | several | - | PSAT1 | -
(reversible) (arm) | 3-phosphonooxypyruvate + H+ + NADH => pmet_HMR_3839_REV | cytosol | - | PHGDH or UBAC2 | -
(reversible) (No1) | 3.5251e-08 prot_O43175 [extracellular] + pmet_HMR_3839_REV [cytosol] => 3-phospho-D-glycerate [cytosol] + NAD+ [cytosol] | several | - | PHGDH | -
(reversible) (No2) | 3.5251e-08 prot_Q8NBM4 [extracellular] + pmet_HMR_3839_REV [cytosol] => 3-phospho-D-glycerate [cytosol] + NAD+ [cytosol] | several | - | UBAC2 | -
(No2) | pmet_HMR_3839 [cytosol] + 8.9318e-07 prot_Q8NBM4 [extracellular] => 3-phosphonooxypyruvate [cytosol] + H+ [cytosol] + NADH [cytosol] | several | - | UBAC2 | -
(No1) | ATP [mitochondria] + glycerate [mitochondria] + 1.3889e-06 prot_Q8IVS8 [extracellular] => 3-phospho-D-glycerate [mitochondria] + ADP [mitochondria] + H+ [mitochondria] | several | - | GLYCTK | -
(arm) | H2O + O2 + sarcosine => pmet_HMR_3849 | peroxisome | - | SARDH or PIPOX | -
(No1) | 0.0042735 prot_Q9UL12 [extracellular] + pmet_HMR_3849 [peroxisome] => formaldehyde [peroxisome] + glycine [peroxisome] + H2O2 [peroxisome] | several | - | SARDH | -
(No1) | glycine [peroxisome] + H2O [peroxisome] + O2 [peroxisome] + 0.00030864 prot_P14920 [extracellular] => glyoxalate [peroxisome] + H+ [peroxisome] + H2O2 [peroxisome] + NH3 [peroxisome] | several | - | DAO | -
(No1) | alanine [peroxisome] + glyoxalate [peroxisome] + 2.1204e-06 prot_P21549 [extracellular] => glycine [peroxisome] + pyruvate [peroxisome] | several | - | AGXT | -
(No1) | pyruvate [peroxisome] + serine [peroxisome] + 0.0007716 prot_P21549 [extracellular] => alanine [peroxisome] + hydroxypyruvate [peroxisome] | several | - | AGXT | -
(No2) | pmet_HMR_3849 [peroxisome] + 2.7503e-06 prot_Q9P0Z9 [extracellular] => formaldehyde [peroxisome] + glycine [peroxisome] + H2O2 [peroxisome] | several | - | PIPOX | -
(No1) | aminoacetone [cytosol] + H2O [cytosol] + O2 [cytosol] + 0.00019026 prot_Q16853 [extracellular] => H+ [cytosol] + H2O2 [cytosol] + methylglyoxal [cytosol] + NH3 [cytosol] | several | - | AOC3 | -
(No1) | H+ [cytosol] + methylglyoxal [cytosol] + NADH [cytosol] + 1.2626e-09 prot_Q9UBQ7 [extracellular] => D-lactaldehyde [cytosol] + NAD+ [cytosol] | several | - | GRHPR | -
(No1) | choline [cytosol] + NAD+ [cytosol] + 1.7156e-06 prot_Q8NE62 [extracellular] => betaine [cytosol] + H+ [cytosol] + NADH [cytosol] | several | - | CHDH | -
(No1) | betaine [cytosol] + H2O [cytosol] + NAD+ [cytosol] + 7.9365e-05 prot_P49419 [extracellular] => betaine [cytosol] + 2 H+ [cytosol] + NADH [cytosol] | several | - | ALDH7A1 | -
(arm) | betaine + homocysteine => pmet_HMR_4699 | cytosol | - | BHMT2 or BHMT | -
(No1) | pmet_HMR_4699 [cytosol] + 0.0074074 prot_Q9H2M3 [extracellular] => dimethylglycine [cytosol] + methionine [cytosol] | several | - | BHMT2 | -
(No2) | pmet_HMR_4699 [cytosol] + 3.1566e-06 prot_Q93088 [extracellular] => dimethylglycine [cytosol] + methionine [cytosol] | several | - | BHMT | -
(No1) | betaine [cytosol] + H2O [cytosol] + NADP+ [cytosol] + 1.0064e-06 prot_P49419 [extracellular] => betaine [cytosol] + 2 H+ [cytosol] + NADPH [cytosol] | several | - | ALDH7A1 | -
(arm) | alanine + glyoxalate => pmet_HMR_4788 | mitochondria | - | AGXT2 or AGXT | -
(No1) | 6.1728e-06 prot_Q9BYV1 [extracellular] + pmet_HMR_4788 [mitochondria] => glycine [mitochondria] + pyruvate [mitochondria] | several | - | AGXT2 | -
(arm) | 2-methylbutyryl-CoA + glycine => pmet_HMR_3782 | mitochondria | - | GLYAT or GLYATL2 or GLYATL1 | -
(No1) | 8.6806e-05 prot_Q6IB77 [extracellular] + pmet_HMR_3782 [mitochondria] => 2-methylbutyrylglycine [mitochondria] + CoA [mitochondria] + H+ [mitochondria] | several | - | GLYAT | -
(reversible) (arm) | 2-methylbutyrylglycine + CoA + H+ => pmet_HMR_3782_REV | mitochondria | - | GLYAT or GLYATL2 or GLYATL1 | -
(reversible) (No1) | 2.1411e-05 prot_Q6IB77 [extracellular] + pmet_HMR_3782_REV [mitochondria] => 2-methylbutyryl-CoA [mitochondria] + glycine [mitochondria] | several | - | GLYAT | -
(No1) | 2-methylbutyryl-CoA [mitochondria] + FAD [mitochondria] + 6.825e-06 prot_P45954 [extracellular] => FADH2 [mitochondria] + tiglyl-CoA [mitochondria] | several | - | ACADSB | -
Formation of Tiglylglycine (No1) | glycine [mitochondria] + tiglyl-CoA [mitochondria] + 8.6806e-05 prot_Q6IB77 [extracellular] => CoA [mitochondria] + H+ [mitochondria] + Tiglyl Glycine [mitochondria] | several | - | GLYAT | -
Formation of Tiglylglycine (reversible) (No1) | CoA [mitochondria] + H+ [mitochondria] + Tiglyl Glycine [mitochondria] + 2.1411e-05 prot_Q6IB77 [extracellular] => glycine [mitochondria] + tiglyl-CoA [mitochondria] | several | - | GLYAT | -
(arm) | glycine + H+ + succinyl-CoA => pmet_HMR_4742 | mitochondria | - | ALAS1 or ALAS2 or CPNE7 | -
(No1) | 0.00030193 prot_P13196 [extracellular] + pmet_HMR_4742 [mitochondria] => 5-aminolevulinate [mitochondria] + CO2 [mitochondria] + CoA [mitochondria] | several | - | ALAS1 | -
(No2) | 0.00030193 prot_P22557 [extracellular] + pmet_HMR_4742 [mitochondria] => 5-aminolevulinate [mitochondria] + CO2 [mitochondria] + CoA [mitochondria] | several | - | ALAS2 | -
(No3) | 0.00030193 prot_Q9UBL6 [extracellular] + pmet_HMR_4742 [mitochondria] => 5-aminolevulinate [mitochondria] + CO2 [mitochondria] + CoA [mitochondria] | several | - | CPNE7 | -
(No1) | 5,10-methylene-THF [mitochondria] + glycine [mitochondria] + H2O [mitochondria] + 5.5556e-05 prot_P34897 [extracellular] => serine [mitochondria] + THF [mitochondria] | several | - | SHMT2 | -
(reversible) (No1) | serine [mitochondria] + THF [mitochondria] + 3.1037e-05 prot_P34897 [extracellular] => 5,10-methylene-THF [mitochondria] + glycine [mitochondria] + H2O [mitochondria] | several | - | SHMT2 | -
(No1) | glycine [mitochondria] + H+ [mitochondria] + lipoamide [mitochondria] + 4.2801e-07 prot_P09622 [extracellular] + 4.2801e-07 prot_P23378 [extracellular] + 4.2801e-07 prot_P23434 [extracellular] + 4.2801e-07 prot_P48728 [extracellular] => CO2 [mitochondria] + S-aminomethyldihydrolipoamide [mitochondria] | several | - | DLD and GCSH and AMT and GLDC | -
(No1) | S-aminomethyldihydrolipoamide [mitochondria] + THF [mitochondria] + 3.0899e-07 prot_P09622 [extracellular] + 3.0899e-07 prot_P23378 [extracellular] + 3.0899e-07 prot_P23434 [extracellular] + 3.0899e-07 prot_P48728 [extracellular] => 5,10-methylene-THF [mitochondria] + dihydrolipoamide [mitochondria] + H+ [mitochondria] + NH3 [mitochondria] | several | - | DLD and GCSH and AMT and GLDC | -
(reversible) (No1) | dihydrolipoamide [mitochondria] + NAD+ [mitochondria] + 3.0899e-07 prot_P09622 [extracellular] + 3.0899e-07 prot_P23378 [extracellular] + 3.0899e-07 prot_P23434 [extracellular] + 3.0899e-07 prot_P48728 [extracellular] => H+ [mitochondria] + lipoamide [mitochondria] + NADH [mitochondria] | several | - | DLD and GCSH and AMT and GLDC | -
(No1) | H+ [mitochondria] + lipoamide [mitochondria] + NADH [mitochondria] + 4.2801e-07 prot_P09622 [extracellular] + 4.2801e-07 prot_P23378 [extracellular] + 4.2801e-07 prot_P23434 [extracellular] + 4.2801e-07 prot_P48728 [extracellular] => dihydrolipoamide [mitochondria] + NAD+ [mitochondria] | several | - | DLD and GCSH and AMT and GLDC | -
(No1) | glycine [mitochondria] + H+ [mitochondria] + lipoylprotein [mitochondria] + 3.0899e-07 prot_P09622 [extracellular] + 3.0899e-07 prot_P23378 [extracellular] + 3.0899e-07 prot_P23434 [extracellular] + 3.0899e-07 prot_P48728 [extracellular] => CO2 [mitochondria] + S-aminomethyldihydrolipoylprotein [mitochondria] | several | - | DLD and GCSH and AMT and GLDC | -
(No1) | S-aminomethyldihydrolipoylprotein [mitochondria] + THF [mitochondria] + 3.0899e-07 prot_P09622 [extracellular] + 3.0899e-07 prot_P23378 [extracellular] + 3.0899e-07 prot_P23434 [extracellular] + 3.0899e-07 prot_P48728 [extracellular] => 5,10-methylene-THF [mitochondria] + dihydrolipoylprotein [mitochondria] + H+ [mitochondria] + NH3 [mitochondria] | several | - | DLD and GCSH and AMT and GLDC | -
(reversible) (No1) | dihydrolipoylprotein [mitochondria] + NAD+ [mitochondria] + 4.8393e-07 prot_P09622 [extracellular] + 4.8393e-07 prot_P23378 [extracellular] + 4.8393e-07 prot_P23434 [extracellular] + 4.8393e-07 prot_P48728 [extracellular] => H+ [mitochondria] + lipoylprotein [mitochondria] + NADH [mitochondria] | several | - | DLD and GCSH and AMT and GLDC | -
(No1) | H+ [mitochondria] + lipoylprotein [mitochondria] + NADH [mitochondria] + 8.1699e-07 prot_P09622 [extracellular] + 8.1699e-07 prot_P23378 [extracellular] + 8.1699e-07 prot_P23434 [extracellular] + 8.1699e-07 prot_P48728 [extracellular] => dihydrolipoylprotein [mitochondria] + NAD+ [mitochondria] | several | - | DLD and GCSH and AMT and GLDC | -
Formation of Propionyl-Glycine (No1) | glycine [mitochondria] + propanoyl-CoA [mitochondria] + 8.6806e-05 prot_Q6IB77 [extracellular] => CoA [mitochondria] + H+ [mitochondria] + Propionyl-Glycine [mitochondria] | several | - | GLYAT | -
Formation of Propionyl-Glycine (reversible) (No1) | CoA [mitochondria] + H+ [mitochondria] + Propionyl-Glycine [mitochondria] + 2.1411e-05 prot_Q6IB77 [extracellular] => glycine [mitochondria] + propanoyl-CoA [mitochondria] | several | - | GLYAT | -
(reversible) (arm) | glycine + isobutyryl-CoA => pmet_HMR_3750_REV | mitochondria | - | GLYAT or GLYATL2 or GLYATL1 | -
(reversible) (No1) | 8.6806e-05 prot_Q6IB77 [extracellular] + pmet_HMR_3750_REV [mitochondria] => CoA [mitochondria] + H+ [mitochondria] + isobutyrylglycine [mitochondria] | several | - | GLYAT | -
(arm) | CoA + H+ + isobutyrylglycine => pmet_HMR_3750 | mitochondria | - | GLYAT or GLYATL2 or GLYATL1 | -
(No1) | pmet_HMR_3750 [mitochondria] + 2.1411e-05 prot_Q6IB77 [extracellular] => glycine [mitochondria] + isobutyryl-CoA [mitochondria] | several | - | GLYAT | -
(reversible) (arm) | glycine + isovaleryl-CoA => pmet_HMR_3771_REV | mitochondria | - | GLYAT or GLYATL2 or GLYATL1 | -
(reversible) (No1) | 8.6806e-05 prot_Q6IB77 [extracellular] + pmet_HMR_3771_REV [mitochondria] => CoA [mitochondria] + H+ [mitochondria] + isovalerylglycine [mitochondria] | several | - | GLYAT | -
(arm) | CoA + H+ + isovalerylglycine => pmet_HMR_3771 | mitochondria | - | GLYAT or GLYATL2 or GLYATL1 | -
(No1) | 2.1411e-05 prot_Q6IB77 [extracellular] + pmet_HMR_3771 [mitochondria] => glycine [mitochondria] + isovaleryl-CoA [mitochondria] | several | - | GLYAT | -
(reversible) (arm) | 3-methylcrotonyl-CoA + glycine => pmet_HMR_3772_REV | mitochondria | - | GLYAT or GLYATL2 or GLYATL1 | -
(reversible) (No1) | 8.6806e-05 prot_Q6IB77 [extracellular] + pmet_HMR_3772_REV [mitochondria] => 3-methylcrotonoylglycine [mitochondria] + CoA [mitochondria] + H+ [mitochondria] | several | - | GLYAT | -
(arm) | 3-methylcrotonoylglycine + CoA + H+ => pmet_HMR_3772 | mitochondria | - | GLYAT or GLYATL2 or GLYATL1 | -
(No1) | 2.1411e-05 prot_Q6IB77 [extracellular] + pmet_HMR_3772 [mitochondria] => 3-methylcrotonyl-CoA [mitochondria] + glycine [mitochondria] | several | - | GLYAT | -
(No1) | 3-methylcrotonyl-CoA [mitochondria] + FADH2 [mitochondria] + 6.825e-06 prot_P45954 [extracellular] => FAD [mitochondria] + isovaleryl-CoA [mitochondria] | several | - | ACADSB | -
(reversible) (No1) | FAD [mitochondria] + isovaleryl-CoA [mitochondria] + 2.7778e-05 prot_P45954 [extracellular] => 3-methylcrotonyl-CoA [mitochondria] + FADH2 [mitochondria] | several | - | ACADSB | -
(reversible) (No1) | acetyl-CoA [mitochondria] + glycine [mitochondria] + 1.5874e-05 prot_O75600 [extracellular] => CoA [mitochondria] + L-2-amino-3-oxobutanoic acid [mitochondria] | several | - | GCAT | -
(No1) | CoA [mitochondria] + L-2-amino-3-oxobutanoic acid [mitochondria] + 1.5874e-05 prot_O75600 [extracellular] => acetyl-CoA [mitochondria] + glycine [mitochondria] | several | - | GCAT | -
(reversible) (arm) | glycine + succinyl-CoA => pmet_HMR_3939_REV | mitochondria | - | ALAS1 or ALAS2 or CPNE7 | -
(reversible) (No1) | 0.00030193 prot_P13196 [extracellular] + pmet_HMR_3939_REV [mitochondria] => 2-amino-3-oxoadipate [mitochondria] + CoA [mitochondria] | several | - | ALAS1 | -
(arm) | 2-amino-3-oxoadipate + CoA => pmet_HMR_3939 | mitochondria | - | ALAS1 or ALAS2 or CPNE7 | -
(No1) | pmet_HMR_3939 [mitochondria] + 0.00030193 prot_P13196 [extracellular] => glycine [mitochondria] + succinyl-CoA [mitochondria] | several | - | ALAS1 | -
(No2) | pmet_HMR_3939 [mitochondria] + 0.00030193 prot_P22557 [extracellular] => glycine [mitochondria] + succinyl-CoA [mitochondria] | several | - | ALAS2 | -
(No3) | pmet_HMR_3939 [mitochondria] + 0.00030193 prot_Q9UBL6 [extracellular] => glycine [mitochondria] + succinyl-CoA [mitochondria] | several | - | CPNE7 | -
(reversible) (No2) | 0.00030193 prot_P22557 [extracellular] + pmet_HMR_3939_REV [mitochondria] => 2-amino-3-oxoadipate [mitochondria] + CoA [mitochondria] | several | - | ALAS2 | -
(reversible) (No3) | 0.00030193 prot_Q9UBL6 [extracellular] + pmet_HMR_3939_REV [mitochondria] => 2-amino-3-oxoadipate [mitochondria] + CoA [mitochondria] | several | - | CPNE7 | -
(No2) | 2.1411e-05 prot_Q8WU03 [extracellular] + pmet_HMR_3772 [mitochondria] => 3-methylcrotonyl-CoA [mitochondria] + glycine [mitochondria] | several | - | GLYATL2 | -
(No3) | 9.4162e-06 prot_Q969I3 [extracellular] + pmet_HMR_3772 [mitochondria] => 3-methylcrotonyl-CoA [mitochondria] + glycine [mitochondria] | several | - | GLYATL1 | -
(reversible) (No2) | 8.6806e-05 prot_Q8WU03 [extracellular] + pmet_HMR_3772_REV [mitochondria] => 3-methylcrotonoylglycine [mitochondria] + CoA [mitochondria] + H+ [mitochondria] | several | - | GLYATL2 | -
(reversible) (No3) | 8.6806e-05 prot_Q969I3 [extracellular] + pmet_HMR_3772_REV [mitochondria] => 3-methylcrotonoylglycine [mitochondria] + CoA [mitochondria] + H+ [mitochondria] | several | - | GLYATL1 | -
(No2) | 2.1411e-05 prot_Q8WU03 [extracellular] + pmet_HMR_3771 [mitochondria] => glycine [mitochondria] + isovaleryl-CoA [mitochondria] | several | - | GLYATL2 | -
(No3) | 9.4162e-06 prot_Q969I3 [extracellular] + pmet_HMR_3771 [mitochondria] => glycine [mitochondria] + isovaleryl-CoA [mitochondria] | several | - | GLYATL1 | -
(reversible) (No2) | 8.6806e-05 prot_Q8WU03 [extracellular] + pmet_HMR_3771_REV [mitochondria] => CoA [mitochondria] + H+ [mitochondria] + isovalerylglycine [mitochondria] | several | - | GLYATL2 | -
(reversible) (No3) | 8.6806e-05 prot_Q969I3 [extracellular] + pmet_HMR_3771_REV [mitochondria] => CoA [mitochondria] + H+ [mitochondria] + isovalerylglycine [mitochondria] | several | - | GLYATL1 | -
(reversible) (No1) | FAD [mitochondria] + isobutyryl-CoA [mitochondria] + 6.825e-06 prot_P45954 [extracellular] => FADH2 [mitochondria] + methacrylyl-CoA [mitochondria] | several | - | ACADSB | -
(No1) | FADH2 [mitochondria] + methacrylyl-CoA [mitochondria] + 6.825e-06 prot_P45954 [extracellular] => FAD [mitochondria] + isobutyryl-CoA [mitochondria] | several | - | ACADSB | -
(No2) | pmet_HMR_3750 [mitochondria] + 2.1411e-05 prot_Q8WU03 [extracellular] => glycine [mitochondria] + isobutyryl-CoA [mitochondria] | several | - | GLYATL2 | -
(No3) | pmet_HMR_3750 [mitochondria] + 9.4162e-06 prot_Q969I3 [extracellular] => glycine [mitochondria] + isobutyryl-CoA [mitochondria] | several | - | GLYATL1 | -
(reversible) (No2) | 8.6806e-05 prot_Q8WU03 [extracellular] + pmet_HMR_3750_REV [mitochondria] => CoA [mitochondria] + H+ [mitochondria] + isobutyrylglycine [mitochondria] | several | - | GLYATL2 | -
(reversible) (No3) | 8.6806e-05 prot_Q969I3 [extracellular] + pmet_HMR_3750_REV [mitochondria] => CoA [mitochondria] + H+ [mitochondria] + isobutyrylglycine [mitochondria] | several | - | GLYATL1 | -
(reversible) (No1) | FADH2 [mitochondria] + tiglyl-CoA [mitochondria] + 6.825e-06 prot_P45954 [extracellular] => 2-methylbutyryl-CoA [mitochondria] + FAD [mitochondria] | several | - | ACADSB | -
(reversible) (No2) | 2.1411e-05 prot_Q8WU03 [extracellular] + pmet_HMR_3782_REV [mitochondria] => 2-methylbutyryl-CoA [mitochondria] + glycine [mitochondria] | several | - | GLYATL2 | -
(reversible) (No3) | 9.4162e-06 prot_Q969I3 [extracellular] + pmet_HMR_3782_REV [mitochondria] => 2-methylbutyryl-CoA [mitochondria] + glycine [mitochondria] | several | - | GLYATL1 | -
(No2) | 8.6806e-05 prot_Q8WU03 [extracellular] + pmet_HMR_3782 [mitochondria] => 2-methylbutyrylglycine [mitochondria] + CoA [mitochondria] + H+ [mitochondria] | several | - | GLYATL2 | -
(No3) | 8.6806e-05 prot_Q969I3 [extracellular] + pmet_HMR_3782 [mitochondria] => 2-methylbutyrylglycine [mitochondria] + CoA [mitochondria] + H+ [mitochondria] | several | - | GLYATL1 | -
(No2) | 2.1204e-06 prot_P21549 [extracellular] + pmet_HMR_4788 [mitochondria] => glycine [mitochondria] + pyruvate [mitochondria] | several | - | AGXT | -
(No1) | dimethylglycine [mitochondria] + FAD [mitochondria] + H2O [mitochondria] + 0.00092593 prot_Q9UI17 [extracellular] => FADH2 [mitochondria] + formaldehyde [mitochondria] + sarcosine [mitochondria] | several | - | DMGDH | -
(No1) | choline [mitochondria] + FAD [mitochondria] + 1.7156e-06 prot_Q8NE62 [extracellular] => betaine [mitochondria] + FADH2 [mitochondria] | several | - | CHDH | -
(No1) | betaine [mitochondria] + H2O [mitochondria] + NAD+ [mitochondria] + 7.9365e-05 prot_P49419 [extracellular] => betaine [mitochondria] + 2 H+ [mitochondria] + NADH [mitochondria] | several | - | ALDH7A1 | -
(arm) | ATP + creatine => pmet_HMR_4584 | cytosol | - | CKM or CKMT2 or CKB or CKMT1A or CKMT1B | -
(No1) | 6.6613e-07 prot_P06732 [extracellular] + pmet_HMR_4584 [cytosol] => ADP [cytosol] + creatine-phosphate [cytosol] + H+ [cytosol] | several | - | CKM | -
(reversible) (arm) | ADP + creatine-phosphate + H+ => pmet_HMR_4584_REV | cytosol | - | CKM or CKMT2 or CKB or CKMT1A or CKMT1B | -
(reversible) (No1) | 5.7475e-07 prot_P06732 [extracellular] + pmet_HMR_4584_REV [cytosol] => ATP [cytosol] + creatine [cytosol] | several | - | CKM | -
(reversible) (No2) | 5.7475e-07 prot_P17540 [extracellular] + pmet_HMR_4584_REV [cytosol] => ATP [cytosol] + creatine [cytosol] | several | - | CKMT2 | -
(reversible) (No3) | 5.7475e-07 prot_P12277 [extracellular] + pmet_HMR_4584_REV [cytosol] => ATP [cytosol] + creatine [cytosol] | several | - | CKB | -
(reversible) (No4) | 5.7475e-07 prot_P12532 [extracellular] + pmet_HMR_4584_REV [cytosol] => ATP [cytosol] + creatine [cytosol] | several | - | CKMT1A | -
(No2) | 6.6613e-07 prot_P17540 [extracellular] + pmet_HMR_4584 [cytosol] => ADP [cytosol] + creatine-phosphate [cytosol] + H+ [cytosol] | several | - | CKMT2 | -
(No3) | 6.6613e-07 prot_P12277 [extracellular] + pmet_HMR_4584 [cytosol] => ADP [cytosol] + creatine-phosphate [cytosol] + H+ [cytosol] | several | - | CKB | -
(No4) | 6.6613e-07 prot_P12532 [extracellular] + pmet_HMR_4584 [cytosol] => ADP [cytosol] + creatine-phosphate [cytosol] + H+ [cytosol] | several | - | CKMT1A | -
(No1) | glyoxalate [cytosol] + H+ [cytosol] + NADPH [cytosol] + 3.3029e-06 prot_Q9UBQ7 [extracellular] => glycolate [cytosol] + NADP+ [cytosol] | several | - | GRHPR | -
(arm) | glycolate + O2 => pmet_HMR_7703 | cytosol | - | HAO1 or HAO2 | -
(No1) | pmet_HMR_7703 [cytosol] + 8.9031e-06 prot_Q9UJM8 [extracellular] => glyoxalate [cytosol] + H2O2 [cytosol] | several | - | HAO1 | -
(No2) | pmet_HMR_7703 [cytosol] + 8.9031e-06 prot_Q9NYQ3 [extracellular] => glyoxalate [cytosol] + H2O2 [cytosol] | several | - | HAO2 | -
(reversible) (No1) | glycolate [cytosol] + NADP+ [cytosol] + 4.1459e-06 prot_Q9UBQ7 [extracellular] => glyoxalate [cytosol] + H+ [cytosol] + NADPH [cytosol] | several | - | GRHPR | -